A KEGG organism pathway
Organism: Chryseobacterium chendengshani (Prokaryotes > Bacteria > Bacteroidota > Chryseobacterium)
The steps and any description are KEGG's general ones. This genome's genes are matched to them by orthology.
Only part of this genome's gene assignments is listed here.

## Reactions
(2S,4S)-4-Hydroxy-2,3,4,5-tetrahydrodipicolinate => 2,3,4,5-Tetrahydrodipicolinate. 2,3,4,5-Tetrahydrodipicolinate + NAD+ + H2O <=> (2S,4S)-4-Hydroxy-2,3,4,5-tetrahydrodipicolinate + NADH + H+ (R04198, EC 1.17.1.8). Catalysed by 4-hydroxy-tetrahydrodipicolinate reductase: dapB (K0U91_02080).
(2S,4S)-4-Hydroxy-2,3,4,5-tetrahydrodipicolinate => 2,3,4,5-Tetrahydrodipicolinate. 2,3,4,5-Tetrahydrodipicolinate + NADP+ + H2O <=> (2S,4S)-4-Hydroxy-2,3,4,5-tetrahydrodipicolinate + NADPH + H+ (R04199, EC 1.17.1.8). Catalysed by 4-hydroxy-tetrahydrodipicolinate reductase: dapB.
LL-2,6-Diaminoheptanedioate <=> meso-2,6-Diaminoheptanedioate (R02735, EC 5.1.1.7). Catalysed by diaminopimelate epimerase: dapF (K0U91_15820).
2-Dehydro-3-deoxy-D-arabino-heptonate 7-phosphate => 3-Dehydroquinate. 2-Dehydro-3-deoxy-D-arabino-heptonate 7-phosphate <=> 3-Dehydroquinate + Orthophosphate (R03083, EC 4.2.3.4). Catalysed by 3-dehydroquinate synthase: aroB (K0U91_14295).
Phosphoenolpyruvate => Pyruvate. ATP + Pyruvate <=> ADP + Phosphoenolpyruvate (R00200, EC 2.7.1.40). Catalysed by pyruvate kinase: pyk (K0U91_08815).
L-Methionine => S-Adenosyl-L-methionine. Orthophosphate + Diphosphate + S-Adenosyl-L-methionine <=> ATP + L-Methionine + H2O (R00177, EC 2.5.1.6). Catalysed by S-adenosylmethionine synthetase: metK (K0U91_07760).

The pathway described above: Biosynthesis of amino acids - Chryseobacterium chendengshani
KEGG pathway cchn01230
Class: Pathway map

This map presents a modular architecture of the biosynthesis pathways of twenty amino acids, which may be viewed as consisting of the core part and its extensions. The core part is the KEGG module for conversion of three-carbon compounds from glyceraldehyde-3P to pyruvate, together with the pathways around serine and glycine. This KEGG module is the most conserved one in the KEGG MODULE database and is found in almost all the completely sequenced genomes. The extensions are the pathways containing the reaction modules RM001, RM033, RM032, and RM002 for biosynthesis of branched-chain amino acids (left) and basic amino acids (bottom), and the pathways for biosynthesis of histidine and aromatic amino acids (top right). It is interesting to note that the so-called essential amino acids that cannot be synthesized in human and other organisms generally appear in these extensions. Furthermore, the bottom extension of basic amino acids appears to be most divergent containing multiple pathways for lysine biosynthesis and multiple gene sets for arginine biosynthesis.
